One subsystem of SRR9205920.asm1 (Gibbons-Lab/2021_microbiome_course_data), a genome-scale metabolic model of an organism or community that the file does not name: 4 reactions and 2 genes.
The model file names no subsystems; reactions are grouped by the subsystem or pathway that their identifiers have in BiGG, VMH, KEGG or MetaCyc, so a group may be only a fragment of its pathway.

1. GDP mannose 6 dehydrogenase
   GDP-D-mannose + H2O + 2 NAD+ → GDP D mannuronate + 3 H+ + 2 NADH  (cytosol)
   Genes: k141_256_15

2. Prealginate biosynthesis from KT2440
   5 GDP D mannuronate [cytosol] + H2O [cytosol] → 5 GDP [cytosol] + 5 H+ [periplasm] + Prealginate KT2440 beta 1 4 linked copolymers of beta D mannuronic acid 5 units [periplasm]

3. O Acetylation of Alginate  5 units   acetyl coa dependent
   5 Acetyl-CoA [cytosol] + Prealginate KT2440 beta 1 4 linked copolymers of beta D mannuronic acid 5 units [periplasm] → Alginate 5 units of D mannuronate completelly acetylated [periplasm] + 5 CoA [cytosol]
   Genes: k141_238_9

4. Alginate secretion  AlgE dependent
   Alginate 5 units of D mannuronate completelly acetylated [periplasm] → Alginate 5 units of D mannuronate completelly acetylated [extracellular space]

Genes: k141_238_9, k141_256_15

Subsystem: Alginate biosynthesis